SRR9220450.asm1 (Gibbons-Lab/2021_microbiome_course_data): Fatty acid synthesis
Organism: an organism or community that the file does not name
4 reactions and 7 genes.
The model file names no subsystems; reactions are grouped by the subsystem or pathway that their identifiers have in BiGG, VMH, KEGG or MetaCyc, so a group may be only a fragment of its pathway.

1. Fatty acid biosynthesis (n-C14:1)
   Dodecanoyl-ACP (n-C12:0ACP) + 2 H+ + Malonyl-[acyl-carrier protein] + NADPH => Acyl carrier protein + CO2 + H2O + NADP+ + Cis-tetradec-7-enoyl-[acyl-carrier protein] (n-C14:1)  (cytosol)
   Genes: (k141_92_66 and k141_92_69 and k141_98_22) or (k141_92_66 and k141_92_67 and k141_92_69 and k141_98_22)
   MetaNetX MNXR99417

2. B-ketoacyl synthetase (octadecanoate), EC 2.3.1.41
   Acetyl-CoA + 23 H+ + 8 Malonyl CoA + 16 NADPH => 8 CO2 + 9 CoA + 7 H2O + 16 NADP+ + Octadecanoate (n-C18:0)  (cytosol)
   Genes: (k141_34_125 and k141_92_65 and k141_92_66 and k141_92_67 and k141_92_69) or (k141_60_351 and k141_92_65 and k141_92_66 and k141_92_67 and k141_92_69 and k141_98_22)
   MetaNetX MNXR100911

3. B-ketoacyl synthetase (n-C18:1)
   Acetyl-CoA + 22 H+ + 8 Malonyl CoA + 15 NADPH => 8 CO2 + 9 CoA + 7 H2O + 15 NADP+ + Octadecenoate (n-C18:1)  (cytosol)
   Genes: (k141_34_125 and k141_92_65 and k141_92_66 and k141_92_67 and k141_92_69) or (k141_60_351 and k141_92_65 and k141_92_66 and k141_92_67 and k141_92_69 and k141_98_22)
   MetaNetX MNXR100915

4. B-ketoacyl synthetase (n-C16:1)
   Acetyl-CoA + 19 H+ + 7 Malonyl CoA + 13 NADPH => 7 CO2 + 8 CoA + 6 H2O + Hexadecenoate (n-C16:1) + 13 NADP+  (cytosol)
   Genes: (k141_34_125 and k141_92_65 and k141_92_66 and k141_92_67 and k141_92_69) or (k141_60_351 and k141_92_65 and k141_92_66 and k141_92_67 and k141_92_69 and k141_98_22)
   MetaNetX MNXR100923

Genes: k141_92_66, k141_92_69, k141_98_22, k141_92_67, k141_34_125, k141_92_65, k141_60_351